EMBL GEMs Lactobacillus kalixensis DSM 16043: Glycolysis / Gluconeogenesis
Organism: Lactobacillus kalixensis DSM 16043
20 reactions and 26 genes.
The model file names no subsystems; reactions are grouped by the subsystem or pathway that their identifiers have in BiGG, VMH, KEGG or MetaCyc, so a group may be only a fragment of its pathway.

1. Alcohol dehydrogenase (ethanol, NADP) (ALCD2y), EC 1.1.1.1, 1.1.1.184, 1.1.1.2
   Ethanol + Nicotinamide adenine dinucleotide phosphate ⇌ Acetaldehyde + H+ + Nicotinamide adenine dinucleotide phosphate - reduced  (cytosol)
   Genes: WP_057799973.1

2. Enolase (ENO), EC 4.2.1.11
   D-Glycerate 2-phosphate ⇌ H2O + Phosphoenolpyruvate  (cytosol)
   Genes: WP_057797852.1

3. Pyruvate kinase (PYK), EC 2.7.1.40
   ADP + H+ + Phosphoenolpyruvate → ATP + Pyruvate  (cytosol)
   Genes: WP_057797739.1

4. L-lactate dehydrogenase (LDH_L), EC 1.1.1.27
   L-Lactate + Nicotinamide adenine dinucleotide ⇌ H+ + Nicotinamide adenine dinucleotide - reduced + Pyruvate  (cytosol)
   Genes: WP_057797371.1 or WP_057798467.1

5. Phosphoenolpyruvate synthase (PPS), EC 2.7.9.2
   ATP + H2O + Pyruvate → AMP + 2 H+ + Phosphoenolpyruvate + Phosphate  (cytosol)
   Genes: WP_057798889.1

6. Glucose-1-phosphatase (G1PPpp), EC 3.1.3.10
   D-Glucose 1-phosphate + H2O → D-Glucose + Phosphate  (periplasm)

7. Phosphoglycerate mutase (PGM), EC 5.4.2.12
   D-Glycerate 2-phosphate ⇌ 3-Phospho-D-glycerate  (cytosol)
   Genes: WP_057796997.1 or WP_057797167.1 or WP_057797280.1 or WP_057798098.1 or WP_083478040.1

8. Phosphoglycerate kinase (PGK), EC 2.7.2.3
   3-Phospho-D-glycerate + ATP ⇌ 3-Phospho-D-glyceroyl phosphate + ADP  (cytosol)
   Genes: WP_057798317.1

9. Glyceraldehyde-3-phosphate dehydrogenase (GAPD), EC 1.2.1.59
   Glyceraldehyde 3-phosphate + Nicotinamide adenine dinucleotide + Phosphate ⇌ 3-Phospho-D-glyceroyl phosphate + H+ + Nicotinamide adenine dinucleotide - reduced  (cytosol)
   Genes: WP_057798315.1

10. Fructose-bisphosphate aldolase (FBA), EC 4.1.2.13
   D-Fructose 1,6-bisphosphate ⇌ Dihydroxyacetone phosphate + Glyceraldehyde 3-phosphate  (cytosol)
   Genes: WP_057797481.1

11. Triose-phosphate isomerase (TPI), EC 5.3.1.1
   Dihydroxyacetone phosphate ⇌ Glyceraldehyde 3-phosphate  (cytosol)
   Genes: WP_057798317.1 or WP_057798319.1

12. Glucose-6-phosphate phosphatase (G6PP), EC 3.1.3.9
   D-Glucose 6-phosphate + H2O → D-Glucose + Phosphate  (cytosol)
   Genes: WP_057797071.1

13. Hexokinase (D-glucose:ATP) (HEX1), EC 2.7.1.2
   ATP + D-Glucose → ADP + D-Glucose 6-phosphate + H+  (cytosol)
   Genes: WP_057799558.1

14. Glucose-6-phosphate isomerase (PGI), EC 5.3.1.9
   D-Glucose 6-phosphate ⇌ D-Fructose 6-phosphate  (cytosol)
   Genes: WP_057797228.1

15. Phosphofructokinase (PFK), EC 2.7.1.11
   ATP + D-Fructose 6-phosphate → ADP + D-Fructose 1,6-bisphosphate + H+  (cytosol)
   Genes: WP_057797737.1

16. 1,4-alpha-glucan branching enzyme (glycogen -> bglycogen) (GLBRAN2), EC 2.4.1.18
   Glycogen → Branching glycogen  (cytosol)
   Genes: WP_057798284.1

17. Glycogen debranching enzyme (bglycogen -> glycogen) (GLDBRAN2), EC 2.4.1.18
   Branching glycogen → Glycogen  (cytosol)

18. Glycogen phosphorylase (GLCP)
   Glycogen + Phosphate → D-Glucose 1-phosphate  (cytosol)
   Genes: WP_057798284.1 or WP_057798293.1

19. Glucose-1-phosphate adenylyltransferase (GLGC), EC 2.7.7.27
   ATP + D-Glucose 1-phosphate + H+ → ADPglucose + Diphosphate  (cytosol)
   Genes: WP_057798286.1 or WP_057798289.1 or WP_057799888.1

20. Glycogen synthase (ADPGlc) (GLCS1), EC 2.4.1.21
   ADPglucose → ADP + Glycogen + H+  (cytosol)
   Genes: WP_057797018.1 or WP_057798291.1

Genes: WP_057799973.1, WP_057797852.1, WP_057797481.1, WP_057797071.1, WP_057798315.1, WP_057798284.1, WP_057798293.1, WP_057797018.1, WP_057798291.1, WP_057798286.1, WP_057798289.1, WP_057799888.1, WP_057799558.1, WP_057797371.1, WP_057798467.1, WP_057797737.1, WP_057797228.1, WP_057798317.1, WP_057796997.1, WP_057797167.1, WP_057797280.1, WP_057798098.1, WP_083478040.1, WP_057798889.1, WP_057797739.1, WP_057798319.1